blankName (saracardoso/Metabolic_Models): Blood group biosynthesis
Organism: Homo sapiens
49 reactions and 16 genes.

1. MAR08275, EC 2.4.1.206
   LacCer pool + UDP-N-acetylglucosamine → H+ + lc3Cer + UDP  (Golgi apparatus)
   Genes: B3GNT5

2. MAR08276, EC 2.4.1.-
   lc3Cer + UDP-galactose → H+ + lc4Cer + UDP  (Golgi apparatus)
   Genes: B3GALT5

3. MAR08262, EC 2.4.1.69
   GDP-L-fucose + lc4Cer → GDP + H+ + type I H glycolipid  (Golgi apparatus)
   Genes: FUT1 or FUT2 Closed in the default model.

4. MAR08263
   type I H glycolipid + UDP-N-acetyl-D-galactosamine → H+ + type I A glycolipid + UDP  (Golgi apparatus)
   Genes: ABO Closed in the default model.

5. MAR08264, EC 2.4.1.65
   GDP-L-fucose + type I A glycolipid → fucacgalfucgalacglcgalgluside heparan sulfate + GDP + H+  (Golgi apparatus)
   Genes: FUT5 or FUT6 or FUT3 Closed in the default model.

6. MAR08267, EC 2.4.1.40
   type I H glycolipid + UDP-galactose → H+ + type I B glycolipid + UDP  (Golgi apparatus)
   Genes: ABO Closed in the default model.

7. MAR08268, EC 2.4.1.65
   GDP-L-fucose + type I B glycolipid → fucgalfucgalacglcgalgluside heparan sulfate + GDP + H+  (Golgi apparatus)
   Genes: FUT5 or FUT6 or FUT3 Closed in the default model.

8. MAR08271, EC 2.4.1.65
   GDP-L-fucose + type I H glycolipid → GDP + glycolipid + H+  (Golgi apparatus)
   Genes: FUT5 or FUT6 or FUT3 Closed in the default model.

9. Fucosyltransferase 3 (Galactoside 3 (4)-L-Fucosyltransferase, Lewis Blood Group Included) 1, EC 2.4.1.65
   GDP-L-fucose + type I H glycolipid → GDP + H+ + Leb Glycolipid  (Golgi apparatus)
   Genes: FUT3
   Evidence: PMID 12424536, 12493760, 1977660 Closed in the default model.

10. MAR08318, EC 2.4.99.6
   CMP-N-acetylneuraminate + lc4Cer → acngalacglcgalgluside heparan sulfate + CMP + H+  (Golgi apparatus)
   Genes: ST3GAL4 or ST3GAL3

11. MAR08319
   acngalacglcgalgluside heparan sulfate + GDP-L-fucose → GDP + H+ + IV3Neu5Ac,III4Fuc-Lc4Cer  (Golgi apparatus)
   Genes: FUT3

12. MAR08277, EC 2.4.1.-
   lc3Cer + UDP-galactose → H+ + lactoneotetraosylceramide + UDP  (Golgi apparatus)
   Genes: B3GNT3

13. MAR08278, EC 2.4.1.-
   lactoneotetraosylceramide + UDP-N-acetylglucosamine → H+ + nLc5Cer + UDP  (Golgi apparatus)
   Genes: B3GNT2

14. MAR08279, EC 2.4.1.-
   nLc5Cer [Golgi apparatus] + UDP-galactose [Golgi apparatus] → H+ [Golgi apparatus] + nLc6Cer [cytosol] + UDP [Golgi apparatus]
   Genes: B3GNT3 Closed in the default model.

15. UDP-GlcNac:Betagal Beta-1, 3-N-Acetylglucosaminyltransferase 3, Golgi Apparatus
   nLc5Cer + UDP-galactose → H+ + nLc6Cer + UDP  (Golgi apparatus)
   Genes: B3GNT3
   Evidence: PMID 10072769

16. MAR08291, EC 2.4.1.69
   GDP-L-fucose + nLc6Cer → GDP + H+ + VI2Fuc-nLc6  (Golgi apparatus)
   Genes: FUT1 or FUT2 Closed in the default model.

17. MAR08292, EC 2.4.1.40
   UDP-N-acetyl-D-galactosamine + VI2Fuc-nLc6 → acgalfucgalacglcgal14acglcgalgluside heparan sulfate + H+ + UDP  (Golgi apparatus)
   Genes: ABO Closed in the default model.

18. MAR08293, EC 2.4.1.-
   acgalfucgalacglcgal14acglcgalgluside heparan sulfate + UDP-galactose → galacgalfucgalacglcgal14acglcgalgluside heparan sulfate + H+ + UDP  (Golgi apparatus)
   Genes: B3GNT3 Closed in the default model.

19. MAR08294, EC 2.4.1.69
   galacgalfucgalacglcgal14acglcgalgluside heparan sulfate + GDP-L-fucose → fucgalacgalfucgalacglcgal14acglcgalgluside heparan sulfate + GDP + H+  (Golgi apparatus)
   Genes: FUT1 or FUT2 Closed in the default model.

20. MAR08295, EC 2.4.1.40
   fucgalacgalfucgalacglcgal14acglcgalgluside heparan sulfate + UDP-N-acetyl-D-galactosamine → H+ + type IIIAb + UDP  (Golgi apparatus)
   Genes: ABO Closed in the default model.

21. MAR08298, EC 2.4.1.40
   UDP-galactose + VI2Fuc-nLc6 → galfucgalacglcgal14acglcgalgluside heparan sulfate + H+ + UDP  (Golgi apparatus)
   Genes: ABO Closed in the default model.

22. MAR08330, EC 2.4.1.-
   GDP-L-fucose + VI2Fuc-nLc6 → fucfucgalacglcgal14acglcgalgluside heparan sulfate + GDP + H+  (Golgi apparatus)
   Genes: FUT9 Closed in the default model.

23. MAR08331, EC 2.4.1.-
   fucfucgalacglcgal14acglcgalgluside heparan sulfate + GDP-L-fucose → fucfucfucgalacglcgal14acglcgalgluside heparan sulfate + GDP + H+  (Golgi apparatus)
   Genes: FUT9 Closed in the default model.

24. MAR08305
   nLc6Cer + UDP-N-acetylglucosamine → H+ + nLc7Cer + UDP  (Golgi apparatus)
   Genes: B3GNT2

25. MAR08306, EC 2.4.1.-
   nLc7Cer + UDP-galactose → H+ + nLc8Cer + UDP  (Golgi apparatus)
   Genes: B3GNT3

26. MAR08307, EC 2.4.1.-
   GDP-L-fucose + nLc8Cer → fucgalacglc13galacglcgal14acglcgalgluside heparan sulfate + GDP + H+  (Golgi apparatus)
   Genes: FUT9

27. MAR08308, EC 2.4.1.-
   fucgalacglc13galacglcgal14acglcgalgluside heparan sulfate + GDP-L-fucose → fucfucgalacglc13galacglcgal14acglcgalgluside heparan sulfate + GDP + H+  (Golgi apparatus)
   Genes: FUT9

28. MAR08309, EC 2.4.1.-
   fucfucgalacglc13galacglcgal14acglcgalgluside heparan sulfate + GDP-L-fucose → fucfucfucgalacglc13galacglcgal14acglcgalgluside heparan sulfate + GDP + H+  (Golgi apparatus)
   Genes: FUT9

29. MAR08316, EC 2.4.1.150
   nLc6Cer + UDP-N-acetylglucosamine → G00077 + H+ + UDP  (Golgi apparatus)
   Genes: GCNT2 Closed in the default model.

30. MAR08317, EC 2.4.1.-
   G00077 [Golgi apparatus] + UDP-galactose [Golgi apparatus] → H+ [cytosol] + iso-nLc8Cer [cytosol] + UDP [Golgi apparatus]
   Genes: B3GNT3 Closed in the default model.

31. UDP-GlcNac:Betagal Beta-1, 3-N-Acetylglucosaminyltransferase 3, Golgi Apparatus
   G00077 + UDP-galactose → H+ + UDP + I-Antigen  (Golgi apparatus)
   Genes: B3GNT3
   Evidence: PMID 10072769 Closed in the default model.

32. Galactoside 2-Alpha-L-Fucosyltransferase 1, EC 2.4.1.69
   2 GDP-L-fucose + I-Antigen → fucfucgalacglcgalacglcgal14acglcgalgluside heparan sulfate + 2 GDP + 2 H+  (Golgi apparatus)
   Genes: FUT1
   Evidence: PMID 2118655 Closed in the default model.

33. MAR08302, EC 2.4.1.40
   fucfucgalacglcgalacglcgal14acglcgalgluside heparan sulfate + 2 UDP-galactose → galgalfucfucgalacglcgalacglcgal14acglcgalgluside heparan sulfate + 2 H+ + 2 UDP  (Golgi apparatus)
   Genes: ABO Closed in the default model.

34. MAR08332, EC 2.4.1.-
   GDP-L-fucose + nLc6Cer → GDP + H+ + V3Fuc-nLc6Cer  (Golgi apparatus)
   Genes: FUT9 Closed in the default model.

35. MAR08333, EC 2.4.1.-
   GDP-L-fucose + V3Fuc-nLc6Cer → fucfuc132galacglcgal14acglcgalgluside heparan sulfate + GDP + H+  (Golgi apparatus)
   Genes: FUT9 Closed in the default model.

36. MAR08334, EC 2.4.1.-
   GDP-L-fucose + nLc6Cer → GDP + H+ + III3Fuc-nLc6Cer  (Golgi apparatus)
   Genes: FUT9 Closed in the default model.

37. MAR08337, EC 2.4.99.10
   CMP-N-acetylneuraminate + nLc6Cer → CMP + H+ + VI3NeuAc-nLc6Cer  (Golgi apparatus)
   Genes: ST3GAL6 Closed in the default model.

38. MAR08280, EC 2.4.1.69
   GDP-L-fucose + lactoneotetraosylceramide → GDP + H+ + type II H glycolipid  (Golgi apparatus)
   Genes: FUT1 or FUT2 Closed in the default model.

39. MAR08281, EC 2.4.1.40
   type II H glycolipid + UDP-galactose → galfuc12gal14acglcgalgluside heparan sulfate + H+ + UDP  (Golgi apparatus)
   Genes: ABO Closed in the default model.

40. MAR08284, EC 2.4.1.40
   type II H glycolipid + UDP-N-acetyl-D-galactosamine → acgalfuc12gal14acglcgalgluside heparan sulfate + H+ + UDP  (Golgi apparatus)
   Genes: ABO Closed in the default model.

41. MAR08285, EC 2.4.1.-
   acgalfuc12gal14acglcgalgluside heparan sulfate + UDP-galactose → galacgalfuc12gal14acglcgalgluside heparan sulfate + H+ + UDP  (Golgi apparatus)
   Genes: B3GNT3 Closed in the default model.

42. MAR08286, EC 2.4.1.69
   galacgalfuc12gal14acglcgalgluside heparan sulfate + GDP-L-fucose → GDP + H+ + type III H glycolipid  (Golgi apparatus)
   Genes: FUT1 or FUT2 Closed in the default model.

43. MAR08288, EC 2.4.1.40
   type III H glycolipid + UDP-N-acetyl-D-galactosamine → H+ + type III A glycolipid + UDP  (Golgi apparatus)
   Genes: ABO Closed in the default model.

44. MAR08287, EC 2.4.1.-
   GDP-L-fucose + type II H glycolipid → GDP + glycolipid + H+  (Golgi apparatus)
   Genes: FUT9 Closed in the default model.

45. Alpha- (1, 3)-Fucosyltransferase, EC 2.4.1.152
   GDP-L-fucose + type II H glycolipid → GDP + H+ + Ley Glycolipid  (Golgi apparatus)
   Genes: FUT9
   Evidence: PMID 10386598 Closed in the default model.

46. MAR08322, EC 2.4.1.-
   GDP-L-fucose + lactoneotetraosylceramide → GDP + H+ + lacto-N-fucopentaosyl-III-ceramide  (Golgi apparatus)
   Genes: FUT9 Closed in the default model.

47. MAR08325, EC 2.4.99.10
   CMP-N-acetylneuraminate + lactoneotetraosylceramide → CMP + H+ + sialyl-3-paragloboside  (Golgi apparatus)
   Genes: ST3GAL6 Closed in the default model.

48. MAR08326, EC 2.4.1.-
   GDP-L-fucose + sialyl-3-paragloboside → GDP + H+ + IV3NeuAc,III3Fuc-nLc4Cer  (Golgi apparatus)
   Genes: FUT9 Closed in the default model.

49. MAR08327, EC 2.4.99.-
   CMP-N-acetylneuraminate + sialyl-3-paragloboside → 3,8-LD1 + CMP + H+  (Golgi apparatus)
   Genes: ST8SIA5 Closed in the default model.

Genes: FUT1, FUT2, ABO, FUT5, FUT6, FUT3, B3GNT5, B3GALT5, B3GNT3, B3GNT2, FUT9, GCNT2, ST3GAL4, ST3GAL3, ST3GAL6, ST8SIA5